A KEGG organism pathway
Organism: Chloroflexus aurantiacus Y-400-fl (Prokaryotes > Bacteria > Chloroflexota > Chloroflexus)
The steps and any description are KEGG's general ones. This genome's genes are matched to them by orthology.

Reactions
  Daidzin => Daidzein. Daidzin + H2O <=> Daidzein + beta-D-Glucose (R13051, EC 3.2.1.21). Catalysed by beta-glucosidase: Chy400_0406, Chy400_1175, Chy400_1177, Chy400_4178; beta-glucosidase: Chy400_0387, Chy400_1682.
  Genistin => Genistein. Genistin + H2O <=> Genistein + beta-D-Glucose (R13052, EC 3.2.1.21). Catalysed by beta-glucosidase: Chy400_0406, Chy400_1175, Chy400_1177, Chy400_4178; beta-glucosidase: Chy400_0387, Chy400_1682.
  Rutin => Isoquercitrin. Rutin + H2O <=> Isoquercitrin + beta-L-Rhamnose (R13063, EC 3.2.1.40). Catalysed by alpha-L-rhamnosidase: Chy400_0388.
  Isoquercitrin => Quercetin. Isoquercitrin + H2O <=> Quercetin + beta-D-Glucose (R13065, EC 3.2.1.21). Catalysed by beta-glucosidase: Chy400_0406, Chy400_1175, Chy400_1177, Chy400_4178; beta-glucosidase: Chy400_0387, Chy400_1682.
  Naringin => Naringenin 7-O-beta-D-glucoside. Naringin + H2O <=> Naringenin 7-O-beta-D-glucoside + beta-L-Rhamnose (R13064, EC 3.2.1.40). Catalysed by alpha-L-rhamnosidase: Chy400_0388.
  Naringenin 7-O-beta-D-glucoside => Naringenin. Naringenin 7-O-beta-D-glucoside + H2O <=> Naringenin + beta-D-Glucose (R13081, EC 3.2.1.21). Catalysed by beta-glucosidase: Chy400_0406, Chy400_1175, Chy400_1177, Chy400_4178; beta-glucosidase: Chy400_0387, Chy400_1682.

The pathway described above: Degradation of flavonoids - Chloroflexus aurantiacus Y-400-fl
KEGG pathway chl00946
Class: Metabolism > Biosynthesis of other secondary metabolites
